EMBL GEMs Corynebacterium matruchotii ATCC 14266: Reactions with no subsystem
Organism: Corynebacterium matruchotii ATCC 14266
7 reactions and 4 genes.

1. Acetohydroxy acid isomeroreductase, EC 1.1.1.86
   (S)-2-Acetolactate + H+ + NADPH → (R)-2,3-Dihydroxy-3-methylbutanoate + NADP+  (cytosol)
   Genes: ilvC

2. Nicotinate phosphoribosyltransferase
   Nicotinate D-ribonucleotide + Diphosphate ⇌ H+ + Nicotinate + 5-Phospho-alpha-D-ribose 1-diphosphate  (cytosol)
   Genes: HMPREF0299_RS09120

3. Phosphoglycerate mutase, EC 5.4.2.12
   3-Phospho-D-glycerate ⇌ D-Glycerate 2-phosphate  (cytosol)
   Genes: HMPREF0299_RS08520

4. PPGKr, EC 3.1.3.9
   D-Glucose 6-phosphate + H2O → D-Glucose + Phosphate  (cytosol)
   Genes: ppgK

5. SCYSSL
   2 Reduced glutathione + S-Sulfo-L-cysteine ⇌ L-Cysteine + Oxidized glutathione + H+ + Sulfite  (cytosol)

6. Biomass reaction
   0.000215957 10-Formyltetrahydrofolate + 0.497466 L-Alanine + 0.000215957 S-Adenosyl-L-methionine + 0.286451 L-Arginine + 0.233442 L-Asparagine + 0.233442 L-Aspartate + 52.4155 ATP + 0.00504062 Calcium + 0.00504062 Chloride + 0.000557809 CoA + 9.68419e-05 Co2+ + 0.129292 CTP + 0.000686609 Cu2+ + 0.0886878 L-Cysteine + 0.0253397 DATP + 0.0261638 DCTP + 0.0261638 DGTP + 0.0253397 DTTP + 0.000215957 FAD + 0.00650293 Fe2+ + 0.00756142 Fe3+ + 0.254849 L-Glutamine + 0.254849 L-Glutamate + 0.59329 Glycine + 0.208303 GTP + 47.0666 H2O + 0.0917461 L-Histidine + 0.281354 L-Isoleucine + 0.189029 Potassium + 0.436303 L-Leucine + 0.332324 L-Lysine + 0.148832 L-Methionine + 0.00840103 Magnesium + 0.000215957 5,10-Methylenetetrahydrofolate + 0.000669178 Mn2+ + 9.68419e-05 Menaquinol 8 + 0.00177318 NAD+ + 0.000432883 NADP+ + 0.179414 L-Phenylalanine + 0.214074 L-Proline + 0.000215957 Pyridoxal 5'-phosphate + 0.000215957 Riboflavin + 0.208977 L-Serine + 0.004201 Sulfate + 0.000215957 5,6,7,8-Tetrahydrofolate + 0.000215957 Thiamine diphosphate + 0.245675 L-Threonine + 0.0550478 L-Tryptophan + 0.133541 L-Tyrosine + 0.0968419 Undecaprenyl-diphospho-N-acetylmuramoyl-(N-acetylglucosamine)-L-ala-D-glu-meso-2,6-diaminopimeloyl-D-ala-D-ala + 0.139553 UTP + 0.409798 L-Valine + 0.000330231 Zinc → 52.2462 ADP + 52.2462 H+ + 52.242 Phosphate + 0.749462 Diphosphate  (cytosol)

7. Sulfite reductase (ferredoxin dependent)
   8 H+ + Sulfite + 3 Ferredoxin (reduced form 4:2) → 3 H2O + Hydrogen sulfide + 3 Ferredoxin (oxidized form 4:2)  (cytosol)

Genes: ilvC, HMPREF0299_RS09120, HMPREF0299_RS08520, ppgK